Arginine and proline metabolism in Sandaracinus amylolyticus
Subsystem of KBase model GCF_000737325.1, a genome-scale metabolic model of Sandaracinus amylolyticus. It holds 22 reactions and 27 genes.
The model file names no subsystems; reactions are grouped by the subsystem or pathway that their identifiers have in BiGG, VMH, KEGG or MetaCyc, so a group may be only a fragment of its pathway.

1. N2-Acetyl-L-ornithine:2-oxoglutarate aminotransferase (rxn01637_c0), EC 2.6.1.11
   2-Oxoglutarate + N-Acetylornithine <=> L-Glutamate + 2-Acetamido-5-oxopentanoate  (cytosol)
   Genes: DB32_RS31270

2. ATP:L-glutamate 5-phosphotransferase (rxn00179_c0), EC 2.7.2.11
   ATP + L-Glutamate <=> ADP + L-Glutamyl 5-phosphate  (cytosol)
   Genes: DB32_RS19275

3. L-glutamate-5-semialdehyde:NADP+ 5-oxidoreductase (phosphorylating) (rxn02373_c0), EC 1.2.1.41
   NADPH + H+ + L-Glutamyl 5-phosphate => NADP + Phosphate + L-Glutamate5-semialdehyde  (cytosol)
   Genes: DB32_RS18650

4. L-glutamate 5-semialdehyde dehydratase (spontaneous) (rxn02374_c0)
   L-Glutamate5-semialdehyde => H2O + H+ + 1-Pyrroline-5-carboxylate  (cytosol)

5. L-Proline:NADP+ 5-oxidoreductase (rxn00931_c0), EC 1.5.1.2
   NADP + L-Proline <=> NADPH + 2 H+ + 1-Pyrroline-5-carboxylate  (cytosol)
   Genes: DB32_RS11355

6. L-Proline:NAD+ 5-oxidoreductase (rxn00929_c0), EC 1.5.1.2
   NAD + L-Proline <=> NADH + 2 H+ + 1-Pyrroline-5-carboxylate  (cytosol)
   Genes: DB32_RS11355

7. L-Glutamate 5-semialdehyde:NAD+ oxidoreductase (rxn00183_c0), EC 1.2.1.88, 1.5.1.12
   H2O + NAD + L-Glutamate5-semialdehyde => NADH + L-Glutamate + 2 H+  (cytosol)
   Genes: DB32_RS15135 and DB32_RS11750

8. Acetyl-CoA:L-glutamate N-acetyltransferase (rxn00192_c0), EC 2.3.1.1
   Acetyl-CoA + L-Glutamate => CoA + H+ + N-Acetyl-L-glutamate  (cytosol)
   Genes: DB32_RS21390 and DB32_RS11450

9. N2-Acetyl-L-ornithine:L-glutamate N-acetyltransferase (rxn01636_c0), EC 2.3.1.35
   L-Glutamate + N-Acetylornithine <=> Ornithine + N-Acetyl-L-glutamate  (cytosol)
   Genes: DB32_RS21390

10. L-ornithine ammonia-lyase (cyclizing; L-proline-forming) (rxn00471_c0), EC 4.3.1.12
   Ornithine => NH3 + L-Proline  (cytosol)
   Genes: DB32_RS07350

11. N2-Acetyl-L-ornithine amidohydrolase (rxn00469_c0), EC 3.5.1.14, 3.5.1.16
   H2O + N-Acetylornithine <=> Acetate + Ornithine  (cytosol)
   Genes: DB32_RS11445

12. Carbamoyl-phosphate:L-ornithine carbamoyltransferase (rxn01019_c0), EC 2.1.3.3
   Ornithine + Carbamoylphosphate => Phosphate + H+ + Citrulline  (cytosol)
   Genes: DB32_RS31265

13. L-ornithine carboxy-lyase (putrescine-forming) (rxn00470_c0), EC 4.1.1.17
   Ornithine + H+ => CO2 + Putrescine  (cytosol)

14. ATP:N-acetyl-L-glutamate 5-phosphotransferase (rxn01917_c0), EC 2.7.2.8
   ATP + N-Acetyl-L-glutamate <=> ADP + n-acetylglutamyl-phosphate  (cytosol)
   Genes: DB32_RS31285

15. N-acetyl-L-glutamate-5-semialdehyde:NADP+ 5-oxidoreductase (phosphrylating) (rxn02465_c0), EC 1.2.1.38
   NADPH + H+ + n-acetylglutamyl-phosphate => NADP + Phosphate + 2-Acetamido-5-oxopentanoate  (cytosol)
   Genes: DB32_RS15180

16. L-arginine carboxy-lyase (agmatine-forming) (rxn00405_c0), EC 4.1.1.19
   L-Arginine + H+ => CO2 + Agmatine  (cytosol)
   Genes: DB32_RS04055

17. Agmatine iminohydrolase (rxn01029_c0), EC 3.5.3.12
   H2O + Agmatine => NH3 + N-Carbamoylputrescine  (cytosol)
   Genes: DB32_RS41865

18. succinyl-CoA:L-arginine N2-succinyltransferase (rxn00601_c0), EC 2.3.1.109
   L-Arginine + Succinyl-CoA => CoA + H+ + N2-Succinyl-L-arginine  (cytosol)
   Genes: DB32_RS36305

19. N2-succinyl-L-arginine iminohydrolase (decarboxylating) (rxn02927_c0), EC 2.6.1.69, 3.5.3.23
   2 H2O + 2 H+ + N2-Succinyl-L-arginine => CO2 + 2 NH3 + N2-Succinyl-L-ornithine  (cytosol)
   Genes: DB32_RS18710

20. 4-Aminobutyraldehyde:NAD+ oxidoreductase (rxn01459_c0), EC 1.2.1.3
   H2O + NADP + 4-Aminobutanal => NADPH + 2 H+ + GABA  (cytosol)
   Genes: DB32_RS14195 and DB32_RS12415 and DB32_RS11315 and DB32_RS42925 and DB32_RS32245 and DB32_RS36360 and DB32_RS41910 and DB32_RS17340

21. 4-aminobutanal:NAD+ 1-oxidoreductase (rxn01851_c0), EC 1.2.1.-, 1.2.1.19, 1.2.1.3
   H2O + NAD + 4-Aminobutanal => NADH + 2 H+ + GABA  (cytosol)
   Genes: DB32_RS14195 and DB32_RS12415 and DB32_RS11315 and DB32_RS42925 and DB32_RS32245 and DB32_RS36360 and DB32_RS41910 and DB32_RS17340

22. Urea-1-carboxylate amidohydrolase (rxn00002_c0), EC 3.5.1.54
   H2O + 3 H+ + Allophanate => 2 CO2 + 2 NH3  (cytosol)
   Genes: DB32_RS44445 and DB32_RS26090